A KEGG organism pathway
Organism: Wukongibacter sp. M2B1 (Prokaryotes > Bacteria > Clostridia > Wukongibacter)
Derived from the reference map by orthology, which does not show that the pathway is active here.
Only part of this genome's gene assignments is listed here.

[Reactions]
  2-Dehydro-3-deoxy-D-arabino-heptonate 7-phosphate => 3-Dehydroquinate. 2-Dehydro-3-deoxy-D-arabino-heptonate 7-phosphate <=> 3-Dehydroquinate + Orthophosphate (R03083, EC 4.2.3.4). Catalysed by 3-dehydroquinate synthase: aroB (R9X45_04375).
  L-Methionine => S-Adenosyl-L-methionine. Orthophosphate + Diphosphate + S-Adenosyl-L-methionine <=> ATP + L-Methionine + H2O (R00177, EC 2.5.1.6). Catalysed by S-adenosylmethionine synthetase: metK (R9X45_03005).
  Carbamoyl phosphate + L-Ornithine => L-Citrulline. Carbamoyl phosphate + L-Ornithine <=> Orthophosphate + L-Citrulline (R01398, EC 2.1.3.3). Catalysed by ornithine carbamoyltransferase: argF (R9X45_20730).

The pathway described above: Biosynthesis of amino acids - Wukongibacter sp. M2B1
KEGG pathway wuk01230
Class: Pathway map
